Other Amino Acid Metabolism in Mycobacterium diernhoferi Bard
Subsystem of EMBL GEMs Mycobacterium diernhoferi Bard, a genome-scale metabolic model of Mycobacterium diernhoferi Bard. It holds 4 reactions and 4 genes.
The model file names no subsystems; reactions are grouped by the subsystem or pathway that their identifiers have in BiGG, VMH, KEGG or MetaCyc, so a group may be only a fragment of its pathway.

1. Amidase, EC 3.5.1.4
   H2O + Acetamide => Acetate + Ammonium  (cytosol)
   Genes: WP_073854369.1

2. Choline dehydrogenase, EC 1.1.1.1
   Choline + NAD+ => Betaine aldehyde + H+ + NADH  (cytosol)
   Genes: WP_073855162.1 or WP_073855302.1

3. D amino acid oxidase, EC 1.4.3.3
   D-Alanine + H2O + O2 => Hydrogen peroxide + Ammonium + Pyruvate  (cytosol)
   Genes: WP_073859684.1

4. NH4OH dissociation
   H+ + Ammonium hydroxide <=> H2O + Ammonium  (cytosol)

Genes: WP_073854369.1, WP_073855162.1, WP_073855302.1, WP_073859684.1